A KEGG organism pathway
Organism: Kwoniella dendrophila (Eukaryotes > Fungi > Basidiomycetes > Tremellomycetes) (part 7 of 7)
The steps and any description are KEGG's general ones. This genome's genes are matched to them by orthology.

Further reactions
  P1,P3-Bis(5'-adenosyl) triphosphate <=> ADP. P1,P3-Bis(5'-adenosyl) triphosphate + H2O <=> ADP + AMP (R00187, EC 3.6.1.29). Catalysed by bis(5'-adenosyl)-triphosphatase: L201_002559 (91093231).
  L-Asparagine <=> L-Aspartate. ATP + L-Aspartate + L-Glutamine + H2O <=> AMP + Diphosphate + L-Asparagine + L-Glutamate (R00578, EC 6.3.5.4). Catalysed by asparagine synthase (glutamine-hydrolysing): L201_002960 (91093631).
  ITP <=> IMP. ITP + H2O <=> IMP + Diphosphate (R00720, EC 3.6.1.66). Catalysed by XTP/dITP diphosphohydrolase: L201_004191.
  ITP <=> IDP. ATP + IDP <=> ADP + ITP (R00722, EC 2.7.4.6). Catalysed by nucleoside-diphosphate kinase: L201_001852, L201_007665.
  Ethanol <=> Acetaldehyde. Ethanol + NADP+ <=> Acetaldehyde + NADPH + H+ (R00746, EC 1.1.1.2). Catalysed by alcohol dehydrogenase (NADP+): L201_001845, L201_002910, L201_003566, L201_007543.
  Ethanol <=> Acetaldehyde. Ethanol + NAD+ <=> Acetaldehyde + NADH + H+ (R00754, EC 1.1.1.1). Catalysed by S-(hydroxymethyl)glutathione dehydrogenase / alcohol dehydrogenase: L201_004591.
  2-(alpha-Hydroxyethyl)thiamine diphosphate <=> Acetaldehyde. Acetaldehyde + Thiamin diphosphate <=> 2-(alpha-Hydroxyethyl)thiamine diphosphate (R00755, EC 4.1.1.1). Catalysed by pyruvate decarboxylase: L201_001759 (91092431).
  D-Sorbitol <=> D-Fructose. D-Sorbitol + NAD+ <=> D-Fructose + NADH + H+ (R00875, EC 1.1.1.14). Catalysed by L-iditol 2-dehydrogenase: L201_001743.
  Dolichyl phosphate D-mannose <=> GDP-mannose + Dolichyl phosphate. GDP-mannose + Dolichyl phosphate <=> GDP + Dolichyl phosphate D-mannose (R01009, EC 2.4.1.83). Catalysed by dolichol phosphate-mannose biosynthesis regulatory protein: L201_001817; dolichol-phosphate mannosyltransferase subunit 3: L201_000279 (91090951).
  ADP-ribose <=> D-Ribose 5-phosphate. ADP-ribose + H2O <=> AMP + D-Ribose 5-phosphate (R01054, EC 3.6.1.13, 3.6.1.-). Catalysed by ADP-ribose diphosphatase: L201_002915 (91093586), L201_003027 (91093698).
  L-Asparagine <=> 3-Cyano-L-alanine. L-Asparagine <=> 3-Cyano-L-alanine + H2O (R01267, EC 3.5.5.4, 4.2.1.65). Catalysed by beta-cyano-L-alanine hydratase/nitrilase: L201_004222.
  2-Oxosuccinamate <=> Oxaloacetate. 2-Oxosuccinamate + H2O <=> Oxaloacetate + Ammonia (R00348, EC 3.5.1.3). Catalysed by omega-amidase: L201_002880.
  Acyl-[acyl-carrier protein] <=> trans-2,3-Dehydroacyl-[acyl-carrier protein]. Acyl-[acyl-carrier protein] + NADP+ <=> trans-2,3-Dehydroacyl-[acyl-carrier protein] + NADPH + H+ (R01404, EC 1.3.1.10, 1.3.1.104). Catalysed by fatty acid synthase subunit beta, fungi type: L201_005757.
  D-Arabinono-1,4-lactone <=> D-Arabinose. D-Arabinose + NAD+ <=> D-Arabinono-1,4-lactone + NADH + H+ (R01574, EC 1.1.1.116). Catalysed by D-arabinose 1-dehydrogenase: L201_006488 (91097157).
  D-Xylose <=> D-Xylonolactone. D-Xylose + NADP+ <=> D-Xylonolactone + NADPH + H+ (R01430, EC 1.1.1.179). Catalysed by D-xylose 1-dehydrogenase (NADP+, D-xylono-1,5-lactone-forming): L201_002306 (91092978), L201_005785 (91096455).
  D-Xylose <=> Xylitol. Xylitol + NADP+ <=> D-Xylose + NADPH + H+ (R01431, EC 1.1.1.307, 1.1.1.431). Catalysed by D-xylose reductase: L201_000006 (91090678).
  D-Xylose <=> Xylitol. Xylitol + NAD+ <=> D-Xylose + NADH + H+ (R09477, EC 1.1.1.307, 1.1.1.430). Catalysed by D-xylose reductase: L201_000006.
  Deoxycytidine <=> dCMP. dCMP + H2O <=> Deoxycytidine + Orthophosphate (R01664, EC 3.1.3.5, 3.1.3.89). Catalysed by 5'-nucleotidase: L201_006393; 5'-deoxynucleotidase: L201_002201.
  Pyridoxal <=> Pyridoxine. Pyridoxine + NADP+ <=> Pyridoxal + NADPH + H+ (R01708, EC 1.1.1.65). Catalysed by pyridoxine 4-dehydrogenase: L201_004010 (91094680).
  Pyridoxal <=> Pyridoxamine. Pyridoxamine + H2O + Oxygen <=> Pyridoxal + Ammonia + Hydrogen peroxide (R01710, EC 1.4.3.5). Catalysed by pyridoxamine 5'-phosphate oxidase: L201_001657, L201_002517.
  Pyridoxal <=> Pyridoxine. Pyridoxine + Oxygen <=> Pyridoxal + Hydrogen peroxide (R01711, EC 1.4.3.5). Catalysed by pyridoxamine 5'-phosphate oxidase: L201_001657, L201_002517.
  (R)-S-Lactoylglutathione <=> (R)-Lactate. (R)-S-Lactoylglutathione + H2O <=> Glutathione + (R)-Lactate (R01736, EC 3.1.2.6). Catalysed by hydroxyacylglutathione hydrolase: L201_003515 (91094185).
  O-Acetyl-L-homoserine <=> L-Homoserine. Acetyl-CoA + L-Homoserine <=> CoA + O-Acetyl-L-homoserine (R01776, EC 2.3.1.31). Catalysed by homoserine O-acetyltransferase/O-succinyltransferase: L201_004079.
  D-Glucosamine <=> D-Glucosamine 6-phosphate. ATP + D-Glucosamine <=> ADP + D-Glucosamine 6-phosphate (R01961, EC 2.7.1.1). Catalysed by hexokinase: L201_002480, L201_004920.
  O-Acetyl-L-homoserine <=> L-Homocysteine. O-Acetyl-L-homoserine + Thiosulfate + Thioredoxin + H+ <=> L-Homocysteine + Sulfite + Thioredoxin disulfide + Acetate (R02026). Catalysed by cystathionine gamma-synthase: L201_002691.
  Imidazole-4-acetaldehyde <=> Imidazole-4-acetate. Imidazole-4-acetaldehyde + NAD+ + H2O <=> Imidazole-4-acetate + NADH + H+ (R04065, EC 1.2.1.3). Catalysed by aldehyde dehydrogenase (NAD+): L201_003827, L201_006349, L201_007487; aldehyde dehydrogenase family 7 member A1: L201_007076.
  5alpha-Pregnane-3,20-dione <=> Progesterone. 5alpha-Pregnane-3,20-dione + NADP+ <=> Progesterone + NADPH + H+ (R02208, EC 1.3.1.22). Catalysed by 3-oxo-5-alpha-steroid 4-dehydrogenase 1: L201_004130.
  Nicotinamide-beta-riboside <=> Nicotinamide D-ribonucleotide. Nicotinamide D-ribonucleotide + H2O <=> Nicotinamide-beta-riboside + Orthophosphate (R02323, EC 3.1.3.5). Catalysed by 5'-nucleotidase: L201_006393.
  Nicotinamide D-ribonucleotide <=> NAD+. NAD+ + H2O <=> AMP + Nicotinamide D-ribonucleotide (R00103, EC 3.6.1.22). Catalysed by NAD+ diphosphatase: L201_005431.
  Nicotinamide D-ribonucleotide <=> NAD+. ATP + Nicotinamide D-ribonucleotide <=> Diphosphate + NAD+ (R00137, EC 2.7.7.1, 2.7.7.18). Catalysed by nicotinamide mononucleotide adenylyltransferase: L201_006075; nicotinamide-nucleotide adenylyltransferase: L201_008023.
  Nicotinamide-beta-riboside <=> Nicotinamide D-ribonucleotide. ATP + Nicotinamide-beta-riboside <=> ADP + Nicotinamide D-ribonucleotide (R02324, EC 2.7.1.22). Catalysed by nicotinamide/nicotinate riboside kinase: L201_006805.
  L-Rhamnofuranose <=> L-Rhamnono-1,4-lactone. L-Rhamnofuranose + NAD+ <=> L-Rhamnono-1,4-lactone + NADH + H+ (R03942, EC 1.1.1.173). Catalysed by L-rhamnose 1-dehydrogenase: L201_004602 (91095272).
  L-Rhamnonate <=> 2-Dehydro-3-deoxy-L-rhamnonate. L-Rhamnonate <=> 2-Dehydro-3-deoxy-L-rhamnonate + H2O (R03774, EC 4.2.1.90). Catalysed by L-rhamnonate dehydratase: L201_004603 (91095273).
  Deoxycytidine <=> Deoxyuridine. Deoxycytidine + H2O <=> Deoxyuridine + Ammonia (R02485, EC 3.5.4.5). Catalysed by cytidine deaminase: L201_001097.
  Deoxyuridine <=> dUMP. dUMP + H2O <=> Deoxyuridine + Orthophosphate (R02102, EC 3.1.3.5, 3.1.3.89). Catalysed by 5'-nucleotidase: L201_006393; 5'-deoxynucleotidase: L201_002201.
  (R)-S-Lactoylglutathione <=> Methylglyoxal. (R)-S-Lactoylglutathione <=> Glutathione + Methylglyoxal (R02530, EC 4.4.1.5). Catalysed by lactoylglutathione lyase: L201_006628 (91097297).
  Prostaglandin F2alpha <=> Prostaglandin E2. Prostaglandin F2alpha + NADP+ <=> Prostaglandin E2 + NADPH + H+ (R02581, EC 1.1.1.184, 1.1.1.189). Catalysed by carbonyl reductase 1: L201_000945.
  N-Trimethyl-2-aminoethylphosphonate <=> CMP-N-trimethyl-2-aminoethylphosphonate. CTP + N-Trimethyl-2-aminoethylphosphonate <=> Diphosphate + CMP-N-trimethyl-2-aminoethylphosphonate (R02590, EC 2.7.7.15). Catalysed by choline-phosphate cytidylyltransferase: L201_000315.
  beta-D-Fructose 6-phosphate <=> alpha-D-Glucose 6-phosphate. alpha-D-Glucose 6-phosphate <=> beta-D-Fructose 6-phosphate (R02740, EC 5.3.1.9). Catalysed by glucose-6-phosphate isomerase: L201_004796.
  XTP <=> Xanthosine 5'-phosphate. XTP + H2O <=> Xanthosine 5'-phosphate + Diphosphate (R02720, EC 3.6.1.66). Catalysed by XTP/dITP diphosphohydrolase: L201_004191.
  Pantetheine <=> Pantetheine 4'-phosphate. ATP + Pantetheine <=> ADP + Pantetheine 4'-phosphate (R02971, EC 2.7.1.33). Catalysed by type II pantothenate kinase: L201_001086.
  Leukotriene B4 <=> Leukotriene A4. Leukotriene A4 + H2O <=> Leukotriene B4 (R03057, EC 3.3.2.6). Catalysed by leukotriene-A4 hydrolase: L201_005836 (91096506).
  O-Acetyl-L-homoserine <=> L-Cystathionine. O-Acetyl-L-homoserine + L-Cysteine <=> L-Cystathionine + Acetate (R03217, EC 2.5.1.48). Catalysed by cystathionine gamma-synthase: L201_002691.
  4-Trimethylammoniobutanal <=> 4-Trimethylammoniobutanoate. 4-Trimethylammoniobutanal + NAD+ + H2O <=> 4-Trimethylammoniobutanoate + NADH + H+ (R03283, EC 1.2.1.3). Catalysed by aldehyde dehydrogenase (NAD+): L201_003827, L201_006349, L201_007487; aldehyde dehydrogenase family 7 member A1: L201_007076.
  Pseudouridine <=> Pseudouridine 5'-phosphate. ATP + Pseudouridine <=> ADP + Pseudouridine 5'-phosphate (R03315, EC 2.7.1.83). Catalysed by pseudouridylate synthase / pseudouridine kinase: L201_002541.
  N6,N6,N6-Trimethyl-L-lysine <=> (3S)-3-Hydroxy-N6,N6,N6-trimethyl-L-lysine. N6,N6,N6-Trimethyl-L-lysine + 2-Oxoglutarate + Oxygen <=> (3S)-3-Hydroxy-N6,N6,N6-trimethyl-L-lysine + Succinate + CO2 (R03451, EC 1.14.11.8). Catalysed by trimethyllysine dioxygenase: L201_006306 (91096975).
  2-Hydroxyglutarate <=> 2-Oxoglutarate. 2-Hydroxyglutarate + FAD <=> 2-Oxoglutarate + FADH2 (R03534, EC 1.1.99.2). Catalysed by 2-hydroxyglutarate dehydrogenase: L201_007267 (91097936).
  Cyanate <=> Carbamate. Cyanate + H+ + HCO3- <=> CO2 + Carbamate (R03546, EC 4.2.1.104). Catalysed by cyanate lyase: L201_002192 (91092864).
  Carbamate <=> Carbamoyl phosphate. ATP + Carbamate <=> ADP + Carbamoyl phosphate (R01395, EC 6.3.5.5). Catalysed by carbamoyl-phosphate synthase large subunit: L201_001355; carbamoyl-phosphate synthase small subunit: L201_002008; carbamoyl-phosphate synthase / aspartate carbamoyltransferase: L201_005772.
  D-Allose 6-phosphate <=> D-Allulose 6-phosphate (R09030, EC 5.3.1.6). Catalysed by ribose 5-phosphate isomerase B: L201_007301.
  Glutaminyl-tRNA <=> L-Glutamine. ATP + L-Glutamine + tRNA(Gln) <=> AMP + Diphosphate + Glutaminyl-tRNA (R03652, EC 6.1.1.18). Catalysed by glutaminyl-tRNA synthetase: L201_004432 (91095102).
  2-Dehydro-3-deoxy-L-fuconate <=> L-Fuconate. L-Fuconate <=> 2-Dehydro-3-deoxy-L-fuconate + H2O (R03688, EC 4.2.1.68). Catalysed by L-fuconate dehydratase: L201_000150 (91090822).
  Aminoacetone <=> Methylglyoxal. Aminoacetone + H2O + Oxygen <=> Methylglyoxal + Ammonia + Hydrogen peroxide (R02529, EC 1.4.3.21). Catalysed by primary-amine oxidase: L201_003854, L201_005413, L201_005874.
  Phylloquinone <=> Phylloquinol. Phylloquinone + NADH + H+ <=> Phylloquinol + NAD+ (R03816, EC 1.6.5.2). Catalysed by NAD(P)H dehydrogenase (quinone): L201_004707.
  Tryparedoxin <=> Tryparedoxin disulfide. 2'-Deoxyribonucleoside diphosphate + Tryparedoxin disulfide + H2O <=> Ribonucleoside diphosphate + Tryparedoxin (R08363, EC 1.17.4.1). Catalysed by ribonucleoside-diphosphate reductase subunit M1: L201_005624; ribonucleoside-diphosphate reductase subunit M2: L201_000430, L201_008120.
  Protein lysine <=> Protein N6-methyl-L-lysine. Protein lysine + S-Adenosyl-L-methionine <=> Protein N6-methyl-L-lysine + S-Adenosyl-L-homocysteine (R03875, EC 2.1.1.354, 2.1.1.357, 2.1.1.359, 2.1.1.360). Catalysed by [histone H3]-lysine4 N-trimethyltransferase SETD1: L201_003538 (91094208); [histone H3]-lysine79 N-trimethyltransferase: L201_000815 (91091487); [histone H3]-lysine36 N-dimethyltransferase SETMAR: L201_002958 (91093629); [histone H3]-lysine36 N-trimethyltransferase: L201_006878 (91097547).
  Protein N6-methyl-L-lysine <=> Protein N6,N6-dimethyl-L-lysine. S-Adenosyl-L-methionine + Protein N6-methyl-L-lysine <=> S-Adenosyl-L-homocysteine + Protein N6,N6-dimethyl-L-lysine (R04866, EC 2.1.1.354, 2.1.1.357, 2.1.1.359, 2.1.1.360). Catalysed by [histone H3]-lysine4 N-trimethyltransferase SETD1: L201_003538; [histone H3]-lysine79 N-trimethyltransferase: L201_000815; [histone H3]-lysine36 N-dimethyltransferase SETMAR: L201_002958; [histone H3]-lysine36 N-trimethyltransferase: L201_006878.
  Protein N6,N6-dimethyl-L-lysine <=> Protein N6,N6,N6-trimethyl-L-lysine. S-Adenosyl-L-methionine + Protein N6,N6-dimethyl-L-lysine <=> S-Adenosyl-L-homocysteine + Protein N6,N6,N6-trimethyl-L-lysine (R04867, EC 2.1.1.354, 2.1.1.359, 2.1.1.360). Catalysed by [histone H3]-lysine4 N-trimethyltransferase SETD1: L201_003538; [histone H3]-lysine79 N-trimethyltransferase: L201_000815; [histone H3]-lysine36 N-trimethyltransferase: L201_006878.
  Glutaminyl-tRNA <=> L-Glutamyl-tRNA(Gln). Glutaminyl-tRNA + L-Glutamate + Orthophosphate + ADP <=> L-Glutamyl-tRNA(Gln) + L-Glutamine + ATP + H2O (R03905, EC 6.3.5.7). Catalysed by aspartyl-tRNA(Asn)/glutamyl-tRNA(Gln) amidotransferase subunit B: L201_005377 (91096047).
  3-Hydroxyisovaleryl-CoA <=> 3-Methylcrotonyl-CoA. 3-Hydroxyisovaleryl-CoA <=> 3-Methylcrotonyl-CoA + H2O (R04137, EC 4.2.1.17). Catalysed by enoyl-CoA hydratase: L201_003904.
  (2S,3S)-3-Hydroxy-2-methylbutanoyl-CoA <=> 2-Methylacetoacetyl-CoA. (2S,3S)-3-Hydroxy-2-methylbutanoyl-CoA + NAD+ <=> 2-Methylacetoacetyl-CoA + NADH + H+ (R04203, EC 1.1.1.35). Catalysed by 3-hydroxyacyl-CoA dehydrogenase: L201_002328, L201_006687.
  (2S,3S)-3-Hydroxy-2-methylbutanoyl-CoA <=> 2-Methylbut-2-enoyl-CoA. (2S,3S)-3-Hydroxy-2-methylbutanoyl-CoA <=> 2-Methylbut-2-enoyl-CoA + H2O (R04204, EC 4.2.1.17). Catalysed by enoyl-CoA hydratase: L201_003904.
  2-Methylbut-2-enoyl-CoA <=> (S)-2-Methylbutanoyl-CoA. (S)-2-Methylbutanoyl-CoA + Acceptor <=> 2-Methylbut-2-enoyl-CoA + Reduced acceptor (R03172, EC 1.3.8.5, 1.3.8.7). Catalysed by acyl-CoA dehydrogenase: L201_000654, L201_001724; short-chain 2-methylacyl-CoA dehydrogenase: L201_003575.
  CMP-2-aminoethylphosphonate <=> Diacylglyceryl-2-aminoethylphosphonate. CMP-2-aminoethylphosphonate + 1,2-Diacyl-sn-glycerol <=> CMP + Diacylglyceryl-2-aminoethylphosphonate (R04920, EC 2.7.8.1). Catalysed by ethanolaminephosphotransferase: L201_002272.
  trans-3-Hydroxy-L-proline <=> 1-Pyrroline-2-carboxylate. trans-3-Hydroxy-L-proline <=> 1-Pyrroline-2-carboxylate + H2O (R04374, EC 4.2.1.77). Catalysed by trans-L-3-hydroxyproline dehydratase: L201_006722 (91097391).
  O-1-Alk-1-enyl-2-acyl-sn-glycero-3-phosphoethanolamine <=> 1-Alkenyl-2-acylglycerol. O-1-Alk-1-enyl-2-acyl-sn-glycero-3-phosphoethanolamine + CMP <=> 1-Alkenyl-2-acylglycerol + CDP-ethanolamine (R07384, EC 2.7.8.1). Catalysed by ethanolaminephosphotransferase: L201_002272.
  O-1-Alk-1-enyl-2-acyl-sn-glycero-3-phosphoethanolamine <=> 2-Acyl-1-(1-alkenyl)-sn-glycero-3-phosphate. O-1-Alk-1-enyl-2-acyl-sn-glycero-3-phosphoethanolamine + H2O <=> 2-Acyl-1-(1-alkenyl)-sn-glycero-3-phosphate + Ethanolamine (R07385, EC 3.1.4.4). Catalysed by phospholipase D1/2: L201_003818, L201_007967.
  Phosphatidylinositol-3,4,5-trisphosphate <=> 1-Phosphatidyl-D-myo-inositol 4,5-bisphosphate. Phosphatidylinositol-3,4,5-trisphosphate + H2O <=> 1-Phosphatidyl-D-myo-inositol 4,5-bisphosphate + Orthophosphate (R04513, EC 3.1.3.67). Catalysed by phosphatidylinositol-3,4,5-trisphosphate 3-phosphatase and dual-specificity protein phosphatase PTEN: L201_001565.
  5-Hydroxyindoleacetaldehyde <=> 5-Hydroxyindoleacetate. 5-Hydroxyindoleacetaldehyde + NAD+ + H2O <=> 5-Hydroxyindoleacetate + H+ + NADH (R04903, EC 1.2.1.3). Catalysed by aldehyde dehydrogenase (NAD+): L201_003827, L201_006349, L201_007487; aldehyde dehydrogenase family 7 member A1: L201_007076.
  5-Hydroxykynurenamine <=> 5-Hydroxykynurenine. 5-Hydroxykynurenamine + CO2 <=> 5-Hydroxykynurenine (R04909, EC 4.1.1.28). Catalysed by aromatic-L-amino-acid/L-tryptophan decarboxylase: L201_001944.
  L-Selenocysteine <=> L-Selenocystathionine. O-Phosphorylhomoserine + L-Selenocysteine <=> L-Selenocystathionine + Orthophosphate (R04944, EC 2.5.1.48). Catalysed by cystathionine gamma-synthase: L201_002691.
  Selenohomocysteine <=> L-Selenomethionine. Selenohomocysteine + 5-Methyltetrahydropteroyltri-L-glutamate <=> L-Selenomethionine + Tetrahydropteroyltri-L-glutamate (R09365, EC 2.1.1.14). Catalysed by 5-methyltetrahydropteroyltriglutamate--homocysteine methyltransferase: L201_000578.
  L-Selenocysteine <=> L-Selenocystathionine. O-Succinyl-L-homoserine + L-Selenocysteine <=> L-Selenocystathionine + Succinate (R04946, EC 2.5.1.48). Catalysed by cystathionine gamma-synthase: L201_002691.
  trans-3-Chloroacrylic acid <=> trans-3-Chloroallyl aldehyde. trans-3-Chloroallyl aldehyde + H2O <=> trans-3-Chloroacrylic acid + 2 H+ (R05237, EC 1.2.1.3). Catalysed by aldehyde dehydrogenase (NAD+): L201_003827, L201_006349, L201_007487.
  trans-3-Chloroallyl aldehyde <=> trans-3-Chloro-2-propene-1-ol. trans-3-Chloro-2-propene-1-ol + NAD+ <=> trans-3-Chloroallyl aldehyde + NADH + H+ (R05233, EC 1.1.1.1). Catalysed by S-(hydroxymethyl)glutathione dehydrogenase / alcohol dehydrogenase: L201_004591.
  cis-3-Chloroacrylic acid <=> cis-3-Chloroallyl aldehyde. cis-3-Chloroallyl aldehyde + H2O <=> cis-3-Chloroacrylic acid + 2 H+ (R05238, EC 1.2.1.3). Catalysed by aldehyde dehydrogenase (NAD+): L201_003827, L201_006349, L201_007487.
  cis-3-Chloroallyl aldehyde <=> cis-3-Chloro-2-propene-1-ol. cis-3-Chloro-2-propene-1-ol + NAD+ <=> cis-3-Chloroallyl aldehyde + NADH + H+ (R05234, EC 1.1.1.1). Catalysed by S-(hydroxymethyl)glutathione dehydrogenase / alcohol dehydrogenase: L201_004591.
  Chloroacetic acid <=> Chloroacetaldehyde. Chloroacetaldehyde + NAD+ + H2O <=> Chloroacetic acid + NADH + H+ (R05286, EC 1.2.1.3). Catalysed by aldehyde dehydrogenase (NAD+): L201_003827, L201_006349, L201_007487.
  Chloroacetic acid <=> Glycolate. Chloroacetic acid + H2O <=> Glycolate + Hydrochloric acid (R05287, EC 3.8.1.2). Catalysed by 2-haloacid dehalogenase: L201_001934 (91092606), L201_003238 (91093908).
  cis-2-Chloro-4-carboxymethylenebut-2-en-1,4-olide <=> 2-Chloromaleylacetate. cis-2-Chloro-4-carboxymethylenebut-2-en-1,4-olide + H2O <=> 2-Chloromaleylacetate (R05511, EC 3.1.1.45). Catalysed by carboxymethylenebutenolidase: L201_007207.
  1-Phosphatidyl-1D-myo-inositol 3,5-bisphosphate <=> 1-Phosphatidyl-1D-myo-inositol 3-phosphate. ATP + 1-Phosphatidyl-1D-myo-inositol 3-phosphate <=> ADP + 1-Phosphatidyl-1D-myo-inositol 3,5-bisphosphate (R05802, EC 2.7.1.150). Catalysed by 1-phosphatidylinositol-3-phosphate 5-kinase: L201_001232 (91091904), L201_003609 (91094279).
  L-Allothreonine <=> Glycine. L-Allothreonine <=> Glycine + Acetaldehyde (R06171, EC 4.1.2.48). Catalysed by threonine aldolase: L201_001036.
  D-Arabitol <=> D-Ribulose. D-Arabitol + NAD+ <=> D-Ribulose + NADH + H+ (R07134, EC 1.1.1.250). Catalysed by D-arabinitol 2-dehydrogenase: L201_002869 (91093540).
  D-Arabitol <=> D-Xylulose. D-Arabitol + NADP+ <=> D-Xylulose + NADPH + H+ (R07143, EC 1.1.1.287). Catalysed by D-arabinitol dehydrogenase (NADP+): L201_002787 (91093459).
  D-Arabitol <=> D-Ribulose. D-Arabitol + NADP+ <=> D-Ribulose + NADPH + H+ (R07144, EC 1.1.1.287). Catalysed by D-arabinitol dehydrogenase (NADP+): L201_002787.
  4-Fluoromuconolactone <=> 2-Maleylacetate. 4-Fluoromuconolactone + H2O <=> 2-Maleylacetate + Hydrofluoric acid (R08121, EC 3.1.1.45). Catalysed by carboxymethylenebutenolidase: L201_007207.
  9-cis-Retinol <=> 9-cis-Retinal. 9-cis-Retinol + NADP+ <=> 9-cis-Retinal + NADPH + H+ (R08383, EC 1.1.1.-). Catalysed by retinol dehydrogenase 12: L201_003509.
  Phosphatidylinositol-3,4,5-trisphosphate <=> 1-Phosphatidyl-1D-myo-inositol 3,4-bisphosphate. Phosphatidylinositol-3,4,5-trisphosphate + H2O <=> 1-Phosphatidyl-1D-myo-inositol 3,4-bisphosphate + Orthophosphate (R09827, EC 3.1.3.36). Catalysed by inositol polyphosphate 5-phosphatase INPP5B/F: L201_000500; synaptojanin: L201_002829.
  Leukotriene C4 <=> Leukotriene D4. Leukotriene C4 + H2O <=> Leukotriene D4 + L-Glutamate (R09875, EC 3.4.19.14). Catalysed by gamma-glutamyltranspeptidase / glutathione hydrolase / leukotriene-C4 hydrolase: L201_002113.
  1D-chiro-Inositol <=> 1-Keto-D-chiro-inositol. 1D-chiro-Inositol + NAD+ <=> 1-Keto-D-chiro-inositol + NADH + H+ (R09951, EC 1.1.1.369). Catalysed by myo-inositol 2-dehydrogenase / D-chiro-inositol 1-dehydrogenase: L201_002325.
  Linamarin <=> Acetone cyanohydrin. Linamarin + H2O <=> Acetone cyanohydrin + beta-D-Glucose (R10040, EC 3.2.1.21). Catalysed by beta-glucosidase: L201_004067, L201_007549; beta-glucosidase: L201_001177, L201_002337, L201_003841, L201_004865, L201_005532.
  L-Rhamnose <=> L-Rhamnono-1,4-lactone. L-Rhamnose + NADP+ <=> L-Rhamnono-1,4-lactone + NADPH + H+ (R10788, EC 1.1.1.377, 1.1.1.378). Catalysed by L-rhamnose 1-dehydrogenase: L201_004602.
  Very-long-chain (3R)-3-hydroxyacyl-CoA <=> Very-long-chain 3-oxoacyl-CoA. Very-long-chain (3R)-3-hydroxyacyl-CoA + NADP+ <=> Very-long-chain 3-oxoacyl-CoA + NADPH + H+ (R10826, EC 1.1.1.330). Catalysed by 17beta-estradiol 17-dehydrogenase / very-long-chain 3-oxoacyl-CoA reductase: L201_003896.
  Very-long-chain (3R)-3-hydroxyacyl-CoA <=> Very-long-chain trans-2,3-dehydroacyl-CoA. Very-long-chain (3R)-3-hydroxyacyl-CoA <=> Very-long-chain trans-2,3-dehydroacyl-CoA + H2O (R10827, EC 4.2.1.134). Catalysed by very-long-chain (3R)-3-hydroxyacyl-CoA dehydratase: L201_008076 (91098744).
  L-Allothreonine <=> L-2-Amino-3-oxobutanoic acid. L-Allothreonine + NADP+ <=> L-2-Amino-3-oxobutanoic acid + NADPH + H+ (R10851, EC 1.1.1.381). Catalysed by 3-hydroxy acid dehydrogenase / malonic semialdehyde reductase: L201_000189, L201_001444.
  1-Phosphatidyl-1D-myo-inositol 3,5-bisphosphate <=> 1-Phosphatidyl-1D-myo-inositol 5-phosphate. 1-Phosphatidyl-1D-myo-inositol 3,5-bisphosphate + H2O <=> 1-Phosphatidyl-1D-myo-inositol 5-phosphate + Orthophosphate (R10928, EC 3.1.3.95). Catalysed by myotubularin-related protein 6/7/8: L201_000302 (91090974).
  (S)-2-Aminobutanoate <=> 2-Oxobutanoate. (S)-2-Aminobutanoate + 2-Oxoglutarate <=> 2-Oxobutanoate + L-Glutamate (R10991, EC 2.6.1.42). Catalysed by branched-chain amino acid aminotransferase: L201_003257, L201_005194.
  (S)-2-Aminobutanoate <=> gamma-L-Glutamyl-L-2-aminobutyrate. ATP + L-Glutamate + (S)-2-Aminobutanoate <=> ADP + Orthophosphate + gamma-L-Glutamyl-L-2-aminobutyrate (R10993, EC 6.3.2.2). Catalysed by glutamate---cysteine ligase catalytic subunit: L201_003295.
  gamma-L-Glutamyl-L-2-aminobutyrate <=> Ophthalmate. ATP + gamma-L-Glutamyl-L-2-aminobutyrate + Glycine <=> ADP + Orthophosphate + Ophthalmate (R10994, EC 6.3.2.3). Catalysed by glutathione synthase: L201_001998.
  L-Rhamnose <=> L-Rhamnono-1,4-lactone. L-Rhamnose + NAD+ <=> L-Rhamnono-1,4-lactone + NADH + H+ (R10995, EC 1.1.1.378). Catalysed by L-rhamnose 1-dehydrogenase: L201_004602.
  1-Phosphatidyl-1D-myo-inositol 3,5-bisphosphate <=> 1-Phosphatidyl-1D-myo-inositol 3-phosphate. 1-Phosphatidyl-1D-myo-inositol 3,5-bisphosphate + H2O <=> 1-Phosphatidyl-1D-myo-inositol 3-phosphate + Orthophosphate (R12124, EC 3.1.3.-). Catalysed by phosphatidylinositol 3,5-bisphosphate 5-phosphatase: L201_007935 (91098603).
  C22966 <=> C22967. C22966 + H2O <=> C22967 + Unsaturated fatty acid (R13395, EC 3.1.1.-). Catalysed by post-GPI attachment to proteins factor 3: L201_003130.
  Daidzin <=> Daidzein. Daidzin + H2O <=> Daidzein + beta-D-Glucose (R13051, EC 3.2.1.21). Catalysed by beta-glucosidase: L201_001177, L201_002337, L201_003841, L201_004865, L201_005532.

Other genes on the map
  L201_007915 (91098583): ubiquinol-cytochrome c reductase iron-sulfur subunit [K00411; EC 7.1.1.8]
  L201_005907 (91096577): ubiquinol-cytochrome c reductase cytochrome c1 subunit [K00413]
  L201_004082 (91094752): ubiquinol-cytochrome c reductase core subunit 2 [K00415]
  L201_006277 (91096946): ubiquinol-cytochrome c reductase subunit 6 [K00416]
  L201_007448 (91098116): ubiquinol-cytochrome c reductase subunit 8 [K00418]
  L201_002715 (91093387): ubiquinol-cytochrome c reductase subunit 9 [K00419]
  L201_006772 (91097441): ubiquinol-cytochrome c reductase subunit 10 [K00420]
  L201_001723 (91092395): stearoyl-CoA desaturase (Delta-9 desaturase) [K00507; EC 1.14.19.1]
  L201_007511 (91098179): stearoyl-CoA desaturase (Delta-9 desaturase) [K00507; EC 1.14.19.1]
  L201_003267 (91093937): H+-transporting ATPase [K01535; EC 7.1.2.1]
  L201_005304 (91095974): H+-transporting ATPase [K01535; EC 7.1.2.1]
  L201_007727 (91098395): F-type H+-transporting ATP synthase subunit e [K01549]
  L201_000855 (91091527): F-type H+-transporting ATPase subunit b [K02127]
  L201_006159 (91096828): F-type H+-transporting ATPase subunit alpha [K02132]
  L201_006029 (91096699): F-type H+-transporting ATPase subunit beta [K02133; EC 7.1.2.2]
  L201_000070 (91090742): F-type H+-transporting ATPase subunit delta [K02134]
  L201_001901 (91092573): F-type H+-transporting ATPase subunit epsilon [K02135]
  L201_008074 (91098742): F-type H+-transporting ATPase subunit gamma [K02136]
  L201_003599 (91094269): F-type H+-transporting ATPase subunit O [K02137]
  L201_004700 (91095370): F-type H+-transporting ATPase subunit d [K02138]
  L201_002877 (91093548): F-type H+-transporting ATPase subunit f [K02139]
  L201_003001 (91093672): F-type H+-transporting ATPase subunit g [K02140]
  L201_001981 (91092653): F-type H+-transporting ATPase subunit h [K02141]
  L201_007307 (91097976): V-type H+-transporting ATPase subunit H [K02144]
  L201_007770 (91098438): V-type H+-transporting ATPase subunit A [K02145; EC 7.1.2.2]
  L201_000295 (91090967): V-type H+-transporting ATPase subunit d [K02146]
  L201_006804 (91097473): V-type H+-transporting ATPase subunit B [K02147]
  L201_002846 (91093517): V-type H+-transporting ATPase subunit C [K02148]
  L201_005839 (91096509): V-type H+-transporting ATPase subunit D [K02149]
  L201_002651 (91093323): V-type H+-transporting ATPase subunit E [K02150]
  L201_006255 (91096924): V-type H+-transporting ATPase subunit F [K02151]
  L201_005896 (91096566): V-type H+-transporting ATPase subunit G [K02152]
  L201_004001 (91094671): V-type H+-transporting ATPase subunit e [K02153]
  L201_003757 (91094427): V-type H+-transporting ATPase subunit a [K02154]
  L201_000452 (91091124): V-type H+-transporting ATPase 16kDa proteolipid subunit [K02155]
  L201_004123 (91094793): V-type H+-transporting ATPase 16kDa proteolipid subunit [K02155]
  L201_004727 (91095397): cytochrome c oxidase assembly protein subunit 11 [K02258]
  L201_002437 (91093109): cytochrome c oxidase assembly protein subunit 17 [K02260]
  L201_000486 (91091158): cytochrome c oxidase subunit 4 [K02263]
  L201_004837 (91095507): cytochrome c oxidase subunit 5a [K02264]
  L201_004046 (91094716): cytochrome c oxidase subunit 5b [K02265]
  L201_002917 (91093588): cytochrome c oxidase subunit 6a [K02266]
  L201_003558 (91094228): cytochrome c oxidase subunit 7c [K02272]
  L201_001540 (91092212): V-type H+-transporting ATPase 21kDa proteolipid subunit [K03661]
  L201_005487 (91096157): NADH:quinone reductase (non-electrogenic) [K03885; EC 1.6.5.9]
  L201_007137 (91097806): NADH:quinone reductase (non-electrogenic) [K03885; EC 1.6.5.9]
  L201_007481 (91098149): NADH dehydrogenase (ubiquinone) Fe-S protein 4 [K03937]
  L201_001295 (91091967): NADH dehydrogenase (ubiquinone) Fe-S protein 6 [K03939]
  L201_002510 (91093182): NADH dehydrogenase (ubiquinone) 1 alpha subcomplex subunit 2 [K03946]
  L201_001367 (91092039): NADH dehydrogenase (ubiquinone) 1 alpha subcomplex subunit 5 [K03949]
  L201_002657 (91093329): NADH dehydrogenase (ubiquinone) 1 alpha subcomplex subunit 6 [K03950]
  L201_004106 (91094776): NADH dehydrogenase (ubiquinone) 1 alpha subcomplex subunit 8 [K03952]
  L201_002014 (91092686): NADH dehydrogenase (ubiquinone) 1 alpha subcomplex subunit 9 [K03953]
  L201_003569 (91094239): NADH dehydrogenase (ubiquinone) 1 alpha/beta subcomplex 1, acyl-carrier protein [K03955]
  L201_000983 (91091655): NADH dehydrogenase (ubiquinone) 1 beta subcomplex subunit 7 [K03963]
  L201_004184 (91094854): NADH dehydrogenase (ubiquinone) 1 beta subcomplex subunit 8 [K03964]
  L201_007962 (91098630): NADH dehydrogenase (ubiquinone) 1 beta subcomplex subunit 9 [K03965]
  L201_003918 (91094588): GPI-anchor transamidase subunit GAA1 [K05289]
  L201_006267 (91096936): GPI-anchor transamidase subunit K [K05290]
  L201_006081 (91096751): GPI-anchor transamidase subunit S [K05291]
  L201_005363 (91096033): GPI-anchor transamidase subunit T [K05292]
  L201_004110 (91094780): GPI-anchor transamidase subunit U [K05293]
  L201_007280 (91097949): cytochrome c [K08738]
  L201_003582 (91094252): omega-6 fatty acid desaturase / acyl-lipid omega-6 desaturase (Delta-12 desaturase) [K10256; EC 1.14.19.6, 1.14.19.22]
  L201_005702 (91096372): NADH dehydrogenase (ubiquinone) 1 alpha subcomplex subunit 12 [K11352]
  L201_007857 (91098525): NADH dehydrogenase (ubiquinone) 1 alpha subcomplex subunit 13 [K11353]
  L201_006626 (91097295): 6-phosphofructo-2-kinase / fructose-2,6-biphosphatase 2 [K19029; EC 2.7.1.105, 3.1.3.46]
  L201_007266 (91097935): 6-phosphofructo-2-kinase / fructose-2,6-biphosphatase 4 [K19030; EC 2.7.1.105, 3.1.3.46]
  L201_005986 (91096656): membrane-bound O-acyltransferase GUP1_2 [K25162]

The pathway described above: Metabolic pathways - Kwoniella dendrophila
KEGG pathway kep01100

Modules complete in this genome
  Valine/isoleucine biosynthesis, pyruvate => valine / 2-oxobutanoate => isoleucine (M00019)
  Shikimate pathway, phosphoenolpyruvate + erythrose-4P => chorismate (M00022)
  Tryptophan biosynthesis, chorismate => tryptophan (M00023)
  Tyrosine biosynthesis, chorismate => HPP => tyrosine (M00025)
  GABA (gamma-Aminobutyrate) shunt (M00027)
  C10-C20 isoprenoid biosynthesis, non-plant eukaryotes (M00367)
  Histidine biosynthesis, PRPP => histidine (M00026)
  Lysine biosynthesis, AAA pathway, 2-oxoglutarate => 2-aminoadipate => lysine (M00030)
  Ubiquinone biosynthesis, eukaryotes, 4-hydroxybenzoate + polyprenyl-PP => ubiquinone (M00128)
  Adenine ribonucleotide biosynthesis, IMP => ADP,ATP (M00049)
  De novo pyrimidine biosynthesis, glutamine (+ PRPP) => UMP (M00051)
  Pyrimidine ribonucleotide biosynthesis, UMP => UDP/UTP,CDP/CTP (M00052)
  Polyamine biosynthesis, arginine => ornithine => putrescine (M00134)
  Formaldehyde assimilation, xylulose monophosphate pathway (M00344)
  Deoxyribonucleotide biosynthesis, ADP/GDP/CDP/UDP => dATP/dGTP/dCTP/dUTP (M00053)
  Leucine degradation, leucine => acetoacetate + acetyl-CoA (M00036)
  beta-Oxidation, acyl-CoA synthesis (M00086)
  Succinate dehydrogenase (ubiquinone) (M00148)
  Citrate cycle, first carbon oxidation, oxaloacetate => 2-oxoglutarate (M00010)
  Citrate cycle, second carbon oxidation, 2-oxoglutarate => oxaloacetate (M00011)
  Glyoxylate cycle (M00012)
  Glycolysis, core module involving three-carbon compounds (M00002)
  Gluconeogenesis, oxaloacetate => fructose-6P (M00003)
  PRPP biosynthesis, ribose-5P => PRPP (M00005)
  Lysine biosynthesis, 2-oxoglutarate => 2-oxoadipate (M00433)
  Pentose phosphate pathway, oxidative phase, glucose-6P => ribulose-5P (M00006)
  Glycolysis (Embden-Meyerhof pathway), glucose => pyruvate (M00001)
  Pentose phosphate pathway, non-oxidative phase, fructose-6P => ribose-5P (M00007)
  Citrate cycle (TCA cycle, Krebs cycle) (M00009)
  Ergocalciferol biosynthesis, FPP => ergosterol/ergocalciferol (M00102)
  Proline biosynthesis, glutamate => proline (M00015)
  Threonine biosynthesis, aspartate => homoserine => threonine (M00018)
  Biotin biosynthesis, pimeloyl-ACP/CoA => biotin (M00123)
  Lycopene biosynthesis, geranylgeranyl-PP => lycopene (M00097)
  Acylglycerol degradation (M00098)
  Sphingosine degradation (M00100)
  Assimilatory sulfate reduction, sulfate => H2S (M00176)
  UDP-Glc biosynthesis, Glc => UDP-Glc (M00549)
  Glycine cleavage system (M00621)
  N-glycosylation by oligosaccharyltransferase (M00072)
  Isoleucine biosynthesis, threonine => 2-oxobutanoate => isoleucine (M00570)
  Leucine biosynthesis, 2-oxoisovalerate => 2-oxoisocaproate (M00432)
  Fatty acid biosynthesis, elongation (M00083)
  Pyruvate oxidation, pyruvate => acetyl-CoA (M00307)
  beta-Oxidation (M00087)
  Phosphatidylcholine (PC) biosynthesis, PE => PC (M00091)
  Phosphatidylethanolamine (PE) biosynthesis, PA => PS => PE (M00093)
  Ceramide biosynthesis (M00094)
  Heme biosynthesis, animals and fungi, glycine => heme (M00868)
  Arginine biosynthesis, ornithine => arginine (M00844)
  Glycogen degradation, glycogen => glucose-6P (M00855)
  Glycogen biosynthesis, glucose-1P => glycogen/starch (M00854)
  Lipoic acid biosynthesis, eukaryotes, octanoyl-ACP => dihydrolipoyl-H (M00882)
  UDP-GlcNAc biosynthesis, eukaryotes, Fru-6P => UDP-GlcNAc (M00892)
  Pyrimidine deoxyribonucleotide biosynthesis, UDP => dTTP (M00938)
  Proline metabolism (M00972)
  Pyridoxal phosphate biosynthesis, R5P + glyceraldehyde-3P + glutamine => pyridoxal-P (M00916)
  GDP-L-Fuc biosynthesis, GDP-Man => GDP-L-Fuc (M01016)
  UDP-Galf biosynthesis, UDP-Glc => UDP-Galf (M01004)
  GDP-Man biosynthesis, Man => GDP-Man (M01015)
  GDP-Man biosynthesis, Fru-6P => GDP-Man (M01000)
